Path2Models BMID000000140955: Chloroalkane and chloroalkene degradation
Organism: Leptotrichia buccalis (strain ATCC 14201 / DSM 1135 / JCM 12969 / NCTC 10249)
4 reactions and 4 genes.
The model assigns no subsystems; reactions are grouped by the KEGG pathway of their KEGG reaction, so a group may be only a fragment of its pathway. Arrows are two-way because the pipeline did not curate directions.

1. trans-3-Chloro-2-propene-1-ol:NAD+ oxidoreductase, EC 1.1.1.1
   H(+) + NADH(2-) + trans-3-Chloroallyl aldehyde <=> 3-chloroprop-2-en-1-ol + NAD(+)  (intracellular)
   Genes: Lebu_0601 or Lebu_2076

2. cis-3-chloro-2-propene-1-ol:NAD+ oxidoreductase, EC 1.1.1.1
   H(+) + NADH(2-) + cis-3-Chloroallyl aldehyde <=> cis-3-chloroprop-2-en-1-ol + NAD(+)  (intracellular)
   Genes: Lebu_0601 or Lebu_2076

3. Chloroacetaldehyde:NAD+ oxidoreductase, EC 1.2.1.-, 1.2.1.3
   2 H(+) + NADH(2-) + chloroacetate <=> chloroacetaldehyde + H2O + NAD(+)  (intracellular)
   Genes: MetaCyc_GHCR_75_MONOMER

4. Chloroacetic acid halidohydrolase, EC 3.8.1.10, 3.8.1.2, 3.8.1.3, 3.8.1.9
   H(+) + glycolate + Cl(-) <=> chloroacetate + H2O  (intracellular)
   Genes: MetaCyc_GHCR_2217_MONOMER